PHAs Metabolism in Pseudomonas putida KT2440
Subsystem of lb-wt_exponential_phaseContext_Model (extrevaro/e-merlin), a genome-scale metabolic model of Pseudomonas putida KT2440. It holds 112 reactions and 10 genes.
The model file names no subsystems; reactions are grouped by the subsystem or pathway that their identifiers have in BiGG, VMH, KEGG or MetaCyc, so a group may be only a fragment of its pathway.

- (R)-3-Hydroxydecanoyl-[acyl-carrier protein] + CoA ⇌ (R)-Hydroxydecanoyl-CoA + Acyl carrier protein in the cytosol. 3 Hydroxyacyl ACPCoA Transacylase, encoded by PP_1408.
- (R)-3-Hydroxydodecanoyl-[acyl-carrier protein] + CoA ⇌ (R)-3-Hydroxydodecanoyl-CoA + Acyl carrier protein in the cytosol. 3 Hydroxyacyl ACPCoA Transacylase, encoded by PP_1408.
- (R)-3-hydroxy-cis-dodec-5-enoyl-[acyl-carrier protein] + CoA ⇌ (R)-Hydroxydodecanoyl-5-en-CoA + Acyl carrier protein in the cytosol. 3 Hydroxyacyl ACPCoA Transacylase, encoded by PP_1408.
- (R)-3-Hydroxytetradecanoyl-[acyl-carrier protein] + CoA ⇌ Acyl carrier protein + (R)-3-hydroxytetradecanoyl-coa in the cytosol. 3 Hydroxyacyl ACPCoA Transacylase, encoded by PP_1408.
- (R)-3-hydroxy-cis-myristol-7-eoyl-[acyl-carrier protein] + CoA ⇌ (R)-3-hydroxy-cis-myristol-7-eoyl-CoA + Acyl carrier protein in the cytosol. 3 Hydroxyacyl ACPCoA Transacylase, encoded by PP_1408.
- (R)-3-Hydroxyhexanoyl-[acyl-carrier protein] + CoA ⇌ (R)-Hydroxyhexanoyl-CoA + Acyl carrier protein in the cytosol. 3 Hydroxyacyl ACPCoA Transacylase, encoded by PP_1408.
- (R)-3-Hydroxyoctanoyl-[acyl-carrier protein] + CoA ⇌ Acyl carrier protein + (R)-Hydroxyoctanoyl-CoA in the cytosol. 3 Hydroxyacyl ACPCoA Transacylase, encoded by PP_1408.
- Pre existent Polyhydroxyalkanoate granule + (R)-Hydroxyoctanoyl-CoA → C80 Medium chain length aliphatic Polyhydroxyalkanoate + CoA in the cytosol. Poly  3 hydroxyalkanoate  polymerase, encoded by PP_5003 or PP_5005.
- C80 Medium chain length aliphatic Polyhydroxyalkanoate + H2O → Pre existent Polyhydroxyalkanoate granule + 3 hydroxyoctanoic acid + H+ in the cytosol. Poly 3 hydroxyalkanoate depolymerase  C80, encoded by PP_5004.
- Pre existent Polyhydroxyalkanoate granule + (R)-Hydroxydecanoyl-CoA → C100 Medium chain length aliphatic Polyhydroxyalkanote + CoA in the cytosol. Poly  3 hydroxyalkanoate  polymerase, encoded by PP_5003 or PP_5005.
- C100 Medium chain length aliphatic Polyhydroxyalkanote + H2O → Pre existent Polyhydroxyalkanoate granule + 3 hydroxydecanoic acid + H+ in the cytosol. Poly 3 hydroxyalkanoate depolymerase  C100, encoded by PP_5004.
- Pre existent Polyhydroxyalkanoate granule + 3 Hydroxy 4Z decenoyl CoA → C101 Medium chain length aliphatic Polyhydroxyalkanote + CoA in the cytosol. Poly  3 hydroxyalkanoate  polymerase, encoded by PP_5003 or PP_5005.
- C101 Medium chain length aliphatic Polyhydroxyalkanote + H2O → Pre existent Polyhydroxyalkanoate granule + 3 Hydroxy 4Z decenic acid + H+ in the cytosol. Poly 3 hydroxyalkanoate depolymerase  C101, encoded by PP_5004.
- Pre existent Polyhydroxyalkanoate granule + (R)-Hydroxyhexanoyl-CoA → C60 Medium chain length aliphatic Polyhydroxyalkanoate + CoA in the cytosol. Poly  3 hydroxyalkanoate  polymerase, encoded by PP_5003 or PP_5005.
- C60 Medium chain length aliphatic Polyhydroxyalkanoate + H2O → Pre existent Polyhydroxyalkanoate granule + 3 hydroxyhexanoic acid + H+ in the cytosol. Poly 3 hydroxyalkanoate depolymerase  C60, encoded by PP_5004.
- (R)-3-Hydroxybutyryl-CoA + Pre existent Polyhydroxyalkanoate granule → C40 Medium chain length aliphatic Polyhydroxyalcanoate + CoA in the cytosol. Poly  3 hydroxyalkanoate  polymerase  R 3 Hydroxybutanoyl CoA, encoded by PP_5003 or PP_5005.
- C40 Medium chain length aliphatic Polyhydroxyalcanoate + H2O → Pre existent Polyhydroxyalkanoate granule + (R)-3-Hydroxybutanoate + H+ in the cytosol. Poly 3 hydroxyalkanoate depolymerase  C40, encoded by PP_5004.
- 3 Hydroxpypentoyl CoA + Pre existent Polyhydroxyalkanoate granule → C50 Medium chain length aliphatic Polyhydroxyalkanoate + CoA in the cytosol. Poly  3 hydroxyalkanoate  polymerase  R 3 Hydroxypentanoyl CoA, encoded by PP_5003 or PP_5005.
- C50 Medium chain length aliphatic Polyhydroxyalkanoate + H2O → Pre existent Polyhydroxyalkanoate granule + 3 Hydroxypentanoic acid + H+ in the cytosol. Poly 3 hydroxyalkanoate depolymerase  C50, encoded by PP_5004.
- Pre existent Polyhydroxyalkanoate granule + 3 Hydroxyheptanoyl CoA → C70 Medium chain length aliphatic Polyhydroxyalkanoate + CoA in the cytosol. Poly  3 hydroxyalkanoate  polymerase  R 3 Hydroxyheptanoyl CoA, encoded by PP_5003 or PP_5005.
- C70 Medium chain length aliphatic Polyhydroxyalkanoate + H2O → Pre existent Polyhydroxyalkanoate granule + 3 hydroxyheptanoic acid + H+ in the cytosol. Poly 3 hydroxyalkanoate depolymerase  C70, encoded by PP_5004.
- Pre existent Polyhydroxyalkanoate granule + 3 Hydroxynonanoyl CoA → C90 Medium chain length aliphatic Polyhydroxyalkanoate + CoA in the cytosol. Poly  3 hydroxyalkanoate  polymerase  R 3 Hydroxynonanoyl CoA, encoded by PP_5003 or PP_5005.
- C90 Medium chain length aliphatic Polyhydroxyalkanoate + H2O → Pre existent Polyhydroxyalkanoate granule + 3 hydroxynonanoic acid + H+ in the cytosol. Poly 3 hydroxyalkanoate depolymerase  C90, encoded by PP_5004.
- Pre existent Polyhydroxyalkanoate granule + 3 Hydroxyphenylpentanoyl CoA → C50 Medium chaing length phenyl Polyhydroxyalkanoate + CoA in the cytosol. Poly  3 hydroxyalkanoate  polymerase  R 3 Hydroxyphenylpentanoyl CoA, encoded by PP_5003 or PP_5005.
- C50 Medium chaing length phenyl Polyhydroxyalkanoate + H2O → Pre existent Polyhydroxyalkanoate granule + 3 Hydroxy 5 phenylpentanoic acic + H+ in the cytosol. Poly 3 hydroxyalkanoate depolymerase  Phenyl C50, encoded by PP_5004.
- Pre existent Polyhydroxyalkanoate granule + 3 Hydroxy 4 acetylthiobutanyl CoA → C40 Medium chain length acetylthio Polyhydroxyalkanoate + CoA in the cytosol. Poly  3 hydroxyalkanoate  polymerase  R 3 Hydroxyacetylthiobutanoyl CoA, encoded by PP_5003 or PP_5005.
- C40 Medium chain length acetylthio Polyhydroxyalkanoate + H2O → Pre existent Polyhydroxyalkanoate granule + 3 Hydroxy 4 acetylthiobutanoic acid + H+ in the cytosol. Poly 3 hydroxyalkanoate depolymerase  Acetylthio C40, encoded by PP_5004.
- Pre existent Polyhydroxyalkanoate granule + 3 Hydroxy 6 acetylthiohexanoyl CoA → C60 Medium chain length acetylthio Polyhydroxyalkanoate + CoA in the cytosol. Poly  3 hydroxyalkanoate  polymerase  R 3 Hydroxyacetylthiohexanoyl CoA, encoded by PP_5003 or PP_5005.
- C60 Medium chain length acetylthio Polyhydroxyalkanoate + H2O → Pre existent Polyhydroxyalkanoate granule + 3 Hydroxy 6acetylthiohexanoic acid + H+ in the cytosol. Poly 3 hydroxyalkanoate depolymerase  Acetylthio C60, encoded by PP_5004.
- 3 Hydroxy 6acetylthiohexanoic acid + ATP C10H12N5O13P3 + CoA → 3 Hydroxy 6 acetylthiohexanoyl CoA + AMP C10H12N5O7P + Diphosphate in the cytosol. R 3 Hydroxyacid Acyl CoA Synthetase  Acetylthio C60, encoded by PP_4549 or PP_4550.
- 3 Hydroxy 6 acetylthiohexanoyl CoA ⇌ 6 acetylthiohex 2 enoyl CoA + H2O in the cytosol. 3 hydroxyacyl Coa dehydratase   3R  3 hydroxy 6 acetylthiohexanoyl CoA, encoded by PP_4552 or PP_4817.
- 3 Oxo 6 acetylthiohexanoyl CoA + H+ + NADPH ⇌ 3 Hydroxy 6 acetylthiohexanoyl CoA + NADP+ in the cytosol. R  Hydroxyacyl CoANADP oxidoreductase, encoded by PP_1914.
- 3 Hydroxy 4 acetylthiobutanoic acid + ATP C10H12N5O13P3 + CoA → 3 Hydroxy 4 acetylthiobutanyl CoA + AMP C10H12N5O7P + Diphosphate in the cytosol. R 3 Hydroxyacid Acyl CoA Synthetase  Acetylthio C40, encoded by PP_4549 or PP_4550.
- 3 Hydroxy 4 acetylthiobutanyl CoA ⇌ 4 acetylthiobut 2 enoyl CoA + H2O in the cytosol. 3 hydroxyacyl Coa dehydratase   3R  3 hydroxy 4 acetylthiobutanoyl CoA, encoded by PP_4817.
- 3 Hydroxy 5 phenylpentanoic acic + ATP C10H12N5O13P3 + CoA → 3 Hydroxyphenylpentanoyl CoA + AMP C10H12N5O7P + Diphosphate in the cytosol. R 3 Hydroxyacid Acyl CoA Synthetase  Phenyl C50, encoded by PP_4549 or PP_4550.
- 3 Hydroxyphenylpentanoyl CoA ⇌ H2O + Phenyl pent 2 enoyl CoA in the cytosol. 3 hydroxyacyl Coa dehydratase   3R  3 hydroxyphenylpentanoyl CoA, encoded by PP_4552 or PP_4817.
- 3 Oxophenylpentanoyl CoA + H+ + NADPH ⇌ 3 Hydroxyphenylpentanoyl CoA + NADP+ in the cytosol. R  Hydroxyacyl CoANADP oxidoreductase, encoded by PP_1914.
- 3 hydroxynonanoic acid + ATP C10H12N5O13P3 + CoA → 3 Hydroxynonanoyl CoA + AMP C10H12N5O7P + Diphosphate in the cytosol. R 3 Hydroxyacid Acyl CoA Synthetase  C90, encoded by PP_0763 or PP_4549 or PP_4550.
- 3 Hydroxynonanoyl CoA ⇌ H2O + Nona 2 enoyl CoA in the cytosol. 3 hydroxyacyl Coa dehydratase   3R  3 hydroxynonanoyl CoA, encoded by PP_4552 or PP_4817.
- 3 Oxononanoyl CoA + H+ + NADPH ⇌ 3 Hydroxynonanoyl CoA + NADP+ in the cytosol. 3R  3 Hydroxyacyl CoANADP oxidoreductase, encoded by PP_1914.
- 3 hydroxyheptanoic acid + ATP C10H12N5O13P3 + CoA → 3 Hydroxyheptanoyl CoA + AMP C10H12N5O7P + Diphosphate in the cytosol. R 3 Hydroxyacid Acyl CoA Synthetase  C70, encoded by PP_0763 or PP_4549 or PP_4550.
- 3 Hydroxyheptanoyl CoA ⇌ H2O + Hep 2 enoyl CoA in the cytosol. 3 hydroxyacyl Coa dehydratase   3R  3 hydroxyheptanoyl CoA, encoded by PP_4552 or PP_4817.
- 3 oxoheptanoyl CoA + H+ + NADPH ⇌ 3 Hydroxyheptanoyl CoA + NADP+ in the cytosol. 3R  3 Hydroxyacyl CoANADP oxidoreductase, encoded by PP_1914.
- 3 Hydroxypentanoic acid + ATP C10H12N5O13P3 + CoA → 3 Hydroxpypentoyl CoA + AMP C10H12N5O7P + Diphosphate in the cytosol. R 3 Hydroxyacid Acyl CoA Synthetase  C50, encoded by PP_0763 or PP_4549 or PP_4550.
- 3 Hydroxpypentoyl CoA ⇌ H2O + Pent-2-enoyl-CoA in the cytosol. 3 hydroxyacyl Coa dehydratase   3R  3 hydroxypentanoyl CoA, encoded by PP_4552 or PP_4817.
- ATP C10H12N5O13P3 + (R)-3-Hydroxybutanoate + CoA → (R)-3-Hydroxybutyryl-CoA + AMP C10H12N5O7P + Diphosphate in the cytosol. R 3 Hydroxyacid Acyl CoA Synthetase  C40, encoded by PP_0763 or PP_4549 or PP_4550.
- 3 hydroxyhexanoic acid + ATP C10H12N5O13P3 + CoA → (R)-Hydroxyhexanoyl-CoA + AMP C10H12N5O7P + Diphosphate in the cytosol. R 3 Hydroxyacid Acyl CoA Synthetase  C60, encoded by PP_0763 or PP_4549 or PP_4550.
- (R)-Hydroxyhexanoyl-CoA ⇌ H2O + Trans-Hex-2-enoyl-CoA in the cytosol. 3 hydroxyacyl Coa dehydratase   3R  3 hydroxyhexanoyl CoA, encoded by PP_4552 or PP_4817.
- 3-Oxohexanoyl-CoA + H+ + NADPH ⇌ (R)-Hydroxyhexanoyl-CoA + NADP+ in the cytosol. 3R  3 Hydroxyacyl CoANADP oxidoreductase (EC 1.1.1.36), encoded by PP_1914.
- 3 Hydroxy 4Z decenic acid + ATP C10H12N5O13P3 + CoA → 3 Hydroxy 4Z decenoyl CoA + AMP C10H12N5O7P + Diphosphate in the cytosol. R 3 Hydroxyacid Acyl CoA Synthetase  C101, encoded by PP_0763 or PP_4549 or PP_4550.
- 3 Hydroxy 4Z decenoyl CoA ⇌ 2 trans 4 cis decadienoyl CoA + H2O in the cytosol. 3 hydroxyacyl Coa dehydratase   R  3 hydroxy  4Z  decenyl CoA, encoded by PP_4817.
- 3 oxo 4Z decenoyl CoA + H+ + NADPH ⇌ 3 Hydroxy 4Z decenoyl CoA + NADP+ in the cytosol. 3R  3 Hydroxyacyl CoANADP oxidoreductase, encoded by PP_1914.
- 3 hydroxydecanoic acid + ATP C10H12N5O13P3 + CoA → (R)-Hydroxydecanoyl-CoA + AMP C10H12N5O7P + Diphosphate in the cytosol. R 3 Hydroxyacid Acyl CoA Synthetase  C100, encoded by PP_0763 or PP_4549 or PP_4550.
- (R)-Hydroxydecanoyl-CoA ⇌ Trans-Dec-2-enoyl-CoA + H2O in the cytosol. 3 hydroxyacyl Coa dehydratase   3R  3 hydroxydecanoyl CoA, encoded by PP_4817.
- 3-Oxodecanoyl-CoA + H+ + NADPH ⇌ (R)-Hydroxydecanoyl-CoA + NADP+ in the cytosol. 3R  3 Hydroxyacyl CoANADP oxidoreductase (EC 1.1.1.36), encoded by PP_1914.
- 3 hydroxyoctanoic acid + ATP C10H12N5O13P3 + CoA → (R)-Hydroxyoctanoyl-CoA + AMP C10H12N5O7P + Diphosphate in the cytosol. R 3 Hydroxyacid Acyl CoA Synthetase  C80, encoded by PP_0763 or PP_4549 or PP_4550.
- (R)-Hydroxyoctanoyl-CoA ⇌ H2O + Trans-Oct-2-enoyl-CoA in the cytosol. 3 hydroxyacyl Coa dehydratase   3R  3 hydroxyoctanoyl CoA, encoded by PP_4552 or PP_4817.
- 3-Oxooctanoyl-CoA + H+ + NADPH ⇌ (R)-Hydroxyoctanoyl-CoA + NADP+ in the cytosol. 3R  3 Hydroxyacyl CoANADP oxidoreductase (EC 1.1.1.36), encoded by PP_1914.
- (R)-3-hydroxy-cis-myristol-7-eoyl-CoA ⇌ H2O + Trans cis tetradeca 2 7 dienoyl CoA in the cytosol. 3 hydroxyacyl Coa dehydratase   3R  3 hydroxy  7Z  tetradecenyl CoA, encoded by PP_4817.
- 3 oxo 7Z tetradecenyl CoA + H+ + NADPH ⇌ (R)-3-hydroxy-cis-myristol-7-eoyl-CoA + NADP+ in the cytosol. R  Hydroxyacyl CoANADP oxidoreductase, encoded by PP_1914.
- (R)-3-hydroxytetradecanoyl-coa ⇌ H2O + Trans-Tetradec-2-enoyl-CoA in the cytosol. 3 hydroxyacyl Coa dehydratase   3R  3 hydroxytetradecanoyl CoA, encoded by PP_4817.
- 3-Oxotetradecanoyl-CoA + H+ + NADPH ⇌ (R)-3-hydroxytetradecanoyl-coa + NADP+ in the cytosol. 3R  3 Hydroxyacyl CoANADP oxidoreductase (EC 1.1.1.36), encoded by PP_1914.
- (R)-Hydroxydodecanoyl-5-en-CoA ⇌ Trans cis dodedeca 2 5 dienoyl CoA + H2O in the cytosol. 3 hydroxyacyl Coa dehydratase   3R  3 hydroxy  5Z  dodedecenyl CoA, encoded by PP_4817.
- 3 oxo 5Z dodedecenyl CoA + H+ + NADPH ⇌ (R)-Hydroxydodecanoyl-5-en-CoA + NADP+ in the cytosol. R  Hydroxyacyl CoANADP oxidoreductase, encoded by PP_1914.
- (R)-3-Hydroxydodecanoyl-CoA ⇌ Trans-Dodec-2-enoyl-CoA + H2O in the cytosol. 3 hydroxyacyl Coa dehydratase   3R  3 hydroxydodecanoyl CoA, encoded by PP_4817.
- 3-Oxododecanoyl-CoA + H+ + NADPH ⇌ (R)-3-Hydroxydodecanoyl-CoA + NADP+ in the cytosol. R  Hydroxyacyl CoANADP oxidoreductase, encoded by PP_1914.
- 3 Hydroxyhexadecanoic acid + ATP C10H12N5O13P3 + CoA → 3 Hydroxyhexadecanoyl CoA + AMP C10H12N5O7P + Diphosphate in the cytosol. R 3 Hydroxyacid Acyl CoA Synthetase  C160, encoded by PP_0763 or PP_4549 or PP_4550.
- 3 Hydroxyhexadecanoyl CoA ⇌ H2O + Trans-Hexadec-2-enoyl-CoA in the cytosol. 3 hydroxyacyl Coa dehydratase   3R  3 hydroxyhexadecanoyl CoA, encoded by PP_4817.
- C120 Medium chain length Polyhydroxyalkanoate + H2O → Pre existent Polyhydroxyalkanoate granule + 3 Hydroxydodecanoic acid + H+ in the cytosol. Poly 3 hydroxyalkanoate depolymerase  C120, encoded by PP_5004.
- 3 Hydroxydodecanoic acid + ATP C10H12N5O13P3 + CoA → (R)-3-Hydroxydodecanoyl-CoA + AMP C10H12N5O7P + Diphosphate in the cytosol. R 3 Hydroxyacid Acyl CoA Synthetase  C120, encoded by PP_0763 or PP_4549 or PP_4550.
- C121 Medium chain length Polylydroxyalkanoate + H2O → Pre existent Polyhydroxyalkanoate granule + 3 Hydroxydodecanoic 5 en acid + H+ in the cytosol. Poly 3 hydroxyalkanoate depolymerase  C121, encoded by PP_5004.
- 3 Hydroxydodecanoic 5 en acid + ATP C10H12N5O13P3 + CoA → (R)-Hydroxydodecanoyl-5-en-CoA + AMP C10H12N5O7P + Diphosphate in the cytosol. R 3 Hydroxyacid Acyl CoA Synthetase  C121, encoded by PP_0763 or PP_4549 or PP_4550.
- C121d5 Medium chain length Polyhydroxyalkanoate + H2O → Pre existent Polyhydroxyalkanoate granule + 3 Hydroxydodecanoic 6 en acid + H+ in the cytosol. Poly 3 hydroxyalkanoate depolymerase  C121d6, encoded by PP_5004.
- 3 Hydroxydodecanoic 6 en acid + ATP C10H12N5O13P3 + CoA → 3 hydroxy 6Z dodedecenyl CoA + AMP C10H12N5O7P + Diphosphate in the cytosol. R 3 Hydroxyacid Acyl CoA Synthetase  C121d6, encoded by PP_0763 or PP_4549 or PP_4550.
- 3 hydroxy 6Z dodedecenyl CoA ⇌ Trans cis dodedec 2 6 dienoyl CoA + H2O in the cytosol. 3 hydroxyacyl Coa dehydratase   R  3 hydroxy  6Z  dodedecenyl CoA, encoded by PP_4817.
- 3 oxo 6Z dodedecenyl CoA + H+ + NADPH ⇌ 3 hydroxy 6Z dodedecenyl CoA + NADP+ in the cytosol. R  Hydroxyacyl CoANADP oxidoreductase, encoded by PP_1914.
- C140 Medium chain length Polylydroxyalkanoate + H2O → 3 Hydroxytetradecanoic acid + Pre existent Polyhydroxyalkanoate granule + H+ in the cytosol. Poly 3 hydroxyalkanoate depolymerase  C140, encoded by PP_5004.
- 3 Hydroxytetradecanoic acid + ATP C10H12N5O13P3 + CoA → (R)-3-hydroxytetradecanoyl-coa + AMP C10H12N5O7P + Diphosphate in the cytosol. R 3 Hydroxyacid Acyl CoA Synthetase  C140, encoded by PP_0763 or PP_4549 or PP_4550.
- C141 Medium chain length Polyhydroxyalkanoate + H2O → Pre existent Polyhydroxyalkanoate granule + 3 hydroxy cis myristol 7 en + H+ in the cytosol. Poly 3 hydroxyalkanoate depolymerase  C141, encoded by PP_5004.
- 3 hydroxy cis myristol 7 en + ATP C10H12N5O13P3 + CoA → (R)-3-hydroxy-cis-myristol-7-eoyl-CoA + AMP C10H12N5O7P + Diphosphate in the cytosol. R 3 Hydroxyacid Acyl CoA Synthetase  C141, encoded by PP_0763 or PP_4549 or PP_4550.
- C141 Medium chain length Polyhydroxyalkanoate cis 5 + H2O → 3 hydroxy 5Z tetradecenic acid + Pre existent Polyhydroxyalkanoate granule + H+ in the cytosol. Poly 3 hydroxyalkanoate depolymerase  C141, encoded by PP_5004.
- 3 hydroxy 5Z tetradecenic acid + ATP C10H12N5O13P3 + CoA → 3 hydroxy 5Z tetradecenyl CoA + AMP C10H12N5O7P + Diphosphate in the cytosol. R 3 Hydroxyacid Acyl CoA Synthetase  C141, encoded by PP_0763 or PP_4549 or PP_4550.
- 3 hydroxy 5Z tetradecenyl CoA ⇌ H2O + Trans cis tetradeca 2 5 dienoyl CoA in the cytosol. 3 hydroxyacyl Coa dehydratase   3R  3 hydroxy  5Z  tetradecenyl CoA, encoded by PP_4817.
- 3 oxo 5Z tetradecenyl CoA + H+ + NADPH ⇌ 3 hydroxy 5Z tetradecenyl CoA + NADP+ in the cytosol. R  Hydroxyacyl CoANADP oxidoreductase, encoded by PP_1914.
- C142 Medium chain length Polyhydroxyalkanoate + H2O → 3 hydroxy 5Z 8Z tetradecedienic acid + Pre existent Polyhydroxyalkanoate granule + H+ in the cytosol. Poly 3 hydroxyalkanoate depolymerase  C142, encoded by PP_5004.
- 3 hydroxy 5Z 8Z tetradecedienic acid + ATP C10H12N5O13P3 + CoA → 3 hydroxy 5Z 8Z tetradecedienyl CoA + AMP C10H12N5O7P + Diphosphate in the cytosol. R 3 Hydroxyacid Acyl CoA Synthetase  C142, encoded by PP_0763 or PP_4549 or PP_4550.
- 3 hydroxy 5Z 8Z tetradecedienyl CoA ⇌ H2O + Trans cis cis tetradec 2 5 8 trienoyl CoA in the cytosol. 3 hydroxyacyl Coa dehydratase   3R  3 hydroxy 5Z 8Z  tetradecedienyl CoA, encoded by PP_4817.
- 3 oxo 5Z 8Z tetradec dienyl CoA + H+ + NADPH ⇌ 3 hydroxy 5Z 8Z tetradecedienyl CoA + NADP+ in the cytosol. R  Hydroxyacyl CoANADP oxidoreductase, encoded by PP_1914.
- C100 Medium chain length phenyl Polyhydroxyalkanoate + H2O → Pre existent Polyhydroxyalkanoate granule + 3 Hydroxy 10 phenyldecanoic acid + H+ in the cytosol. Poly 3 hydroxyalkanoate depolymerase  Phenyl C100, encoded by PP_5004.
- 3 Hydroxy 10 phenyldecanoic acid + ATP C10H12N5O13P3 + CoA → 3 Hydroxyphenyldecanoyl CoA + AMP C10H12N5O7P + Diphosphate in the cytosol. R 3 Hydroxyacid Acyl CoA Synthetase  Phenyl C100, encoded by PP_4549 or PP_4550.
- 3 Hydroxyphenyldecanoyl CoA ⇌ H2O + Phenyl deca 2 enoyl CoA in the cytosol. 3 hydroxyacyl Coa dehydratase   3R  3 hydroxyphenyldecanoyl CoA, encoded by PP_4817.
- 3 Oxophenyldecanoyl CoA + H+ + NADPH ⇌ 3 Hydroxyphenyldecanoyl CoA + NADP+ in the cytosol. R  Hydroxyacyl CoANADP oxidoreductase, encoded by PP_1914.
- C40 Medium chain length phenyl Polyhydroxyalkanoate + H2O → Pre existent Polyhydroxyalkanoate granule + 3 Hydroxyphenylbutanoic acid + H+ in the cytosol. Poly 3 hydroxyalkanoate depolymerase  Phenyl C40, encoded by PP_5004.
- 3 Hydroxyphenylbutanoic acid + ATP C10H12N5O13P3 + CoA → 3 Hydroxyphenylbutanoyl CoA + AMP C10H12N5O7P + Diphosphate in the cytosol. R 3 Hydroxyacid Acyl CoA Synthetase  Phenyl C40, encoded by PP_4549 or PP_4550.
- 3 Hydroxyphenylbutanoyl CoA ⇌ H2O + 4 Phenyl but 2 enoyl CoA in the cytosol. 3 hydroxyacyl Coa dehydratase   3R  3 hydroxyphenylbutanoyl CoA, encoded by PP_4817.
- 3 Oxophenylbutanoyl CoA + H+ + NADPH ⇌ 3 Hydroxyphenylbutanoyl CoA + NADP+ in the cytosol. R  Hydroxyacyl CoANADP oxidoreductase, encoded by PP_1914.
- C60 Medium chaing length phenyl Polyhydroxyalkanoate + H2O → Pre existent Polyhydroxyalkanoate granule + 3 Hydroxy 6 phenylhexanoic acid + H+ in the cytosol. Poly 3 hydroxyalkanoate depolymerase  Phenyl C60, encoded by PP_5004.
- 3 Hydroxy 6 phenylhexanoic acid + ATP C10H12N5O13P3 + CoA → 3 Hydroxyphenylhexanoyl CoA + AMP C10H12N5O7P + Diphosphate in the cytosol. R 3 Hydroxyacid Acyl CoA Synthetase  Phenyl C60, encoded by PP_4549 or PP_4550.
- 3 Hydroxyphenylhexanoyl CoA ⇌ H2O + Phenyl hexa 2 enoyl CoA in the cytosol. 3 hydroxyacyl Coa dehydratase   3R  3 hydroxyphenylhexanoyl CoA, encoded by PP_4552 or PP_4817.
- 3 Oxophenylhexanoyl CoA + H+ + NADPH ⇌ 3 Hydroxyphenylhexanoyl CoA + NADP+ in the cytosol. R  Hydroxyacyl CoANADP oxidoreductase, encoded by PP_1914.
- C70 Medium chain length phenyl Polyhydroxyalkanoate + H2O → Pre existent Polyhydroxyalkanoate granule + 3 Hydroxy 7 phenylheptanoic acid + H+ in the cytosol. Poly 3 hydroxyalkanoate depolymerase  Phenyl C70, encoded by PP_5004.
- 3 Hydroxy 7 phenylheptanoic acid + ATP C10H12N5O13P3 + CoA → 3 Hydroxyphenylheptanoyl CoA + AMP C10H12N5O7P + Diphosphate in the cytosol. R 3 Hydroxyacid Acyl CoA Synthetase  Phenyl C70, encoded by PP_4549 or PP_4550.
- 3 Hydroxyphenylheptanoyl CoA ⇌ H2O + Phenyl hepta 2 enoyl CoA in the cytosol. 3 hydroxyacyl Coa dehydratase   3R  3 hydroxyphenylheptanoyl CoA, encoded by PP_4552 or PP_4817.
- 3 Oxophenylheptanoyl CoA + H+ + NADPH ⇌ 3 Hydroxyphenylheptanoyl CoA + NADP+ in the cytosol. R  Hydroxyacyl CoANADP oxidoreductase, encoded by PP_1914.
- C80 Medium chain length phenyl Polyhydroxyalkanoate + H2O → Pre existent Polyhydroxyalkanoate granule + 3 Hydroxy 8 phenyloctanoic acid + H+ in the cytosol. Poly 3 hydroxyalkanoate depolymerase  Phenyl C80, encoded by PP_5004.
- 3 Hydroxy 8 phenyloctanoic acid + ATP C10H12N5O13P3 + CoA → 3 Hydroxyphenyloctanoyl CoA + AMP C10H12N5O7P + Diphosphate in the cytosol. R 3 Hydroxyacid Acyl CoA Synthetase  Phenyl C80, encoded by PP_4549 or PP_4550.
- 3 Hydroxyphenyloctanoyl CoA ⇌ H2O + Phenyl octa 2 enoyl CoA in the cytosol. 3 hydroxyacyl Coa dehydratase   3R  3 hydroxyphenyloctanoyl CoA, encoded by PP_4552 or PP_4817.
- 3 Oxophenyloctanoyl CoA + H+ + NADPH ⇌ 3 Hydroxyphenyloctanoyl CoA + NADP+ in the cytosol. R  Hydroxyacyl CoANADP oxidoreductase, encoded by PP_1914.
- C90 Medium chain length phenyl Polyhydroxyalkanoate + H2O → Pre existent Polyhydroxyalkanoate granule + 3 Hydroxy 9 phenylnonanoic acid + H+ in the cytosol. Poly 3 hydroxyalkanoate depolymerase  Phenyl C90, encoded by PP_5004.
- 3 Hydroxy 9 phenylnonanoic acid + ATP C10H12N5O13P3 + CoA → 3 Hydroxyphenylnonanoyl CoA + AMP C10H12N5O7P + Diphosphate in the cytosol. R 3 Hydroxyacid Acyl CoA Synthetase  Phenyl C90, encoded by PP_4549 or PP_4550.
- 3 Hydroxyphenylnonanoyl CoA ⇌ H2O + Phenyl nona 2 enoyl CoA in the cytosol. 3 hydroxyacyl Coa dehydratase   3R  3 hydroxyphenylnonanoyl CoA, encoded by PP_4552 or PP_4817.
- 3 Oxophenylnonanoyl CoA + H+ + NADPH ⇌ 3 Hydroxyphenylnonanoyl CoA + NADP+ in the cytosol. R  Hydroxyacyl CoANADP oxidoreductase, encoded by PP_1914.

Genes: PP_1408, PP_0763, PP_4549, PP_4550, PP_5004, PP_5003, PP_5005, PP_4552, PP_4817, PP_1914